Cardiolipin Biosynthesis CL(18:1(11Z)/18:1(11Z)/20:4(5Z,8Z,11Z,14Z)/20:4(5Z,8Z,11Z,14Z)) (SMP0070468, PW071484)

Organism: Mus musculus
Category: Metabolite Pathway / Metabolic
Propagated by homology from SMP0028572

Description:
Cardiolipin (CL) is an important component of the inner mitochondrial membrane where it constitutes about 20% of the total lipid composition. It is essential for the optimal function of numerous enzymes that are involved in mitochondrial energy metabolism (Wikipedia). Cardiolipin biosynthesis occurs mainly in the mitochondria, but there also exists an alternative synthesis route for CDP-diacylglycerol that takes place in the endoplasmic reticulum. This second route may supplement this pathway. All membrane-localized enzymes are coloured dark green in the image. First, dihydroxyacetone phosphate (or glycerone phosphate) from glycolysis is used by the cytosolic enzyme glycerol-3-phosphate dehydrogenase [NAD(+)] to synthesize sn-glycerol 3-phosphate. Second, the mitochondrial outer membrane enzyme glycerol-3-phosphate acyltransferase esterifies an acyl-group to the sn-1 position of sn-glycerol 3-phosphate to form 1-acyl-sn-glycerol 3-phosphate (lysophosphatidic acid or LPA). Third, the enzyme 1-acyl-sn-glycerol-3-phosphate acyltransferase converts LPA into phosphatidic acid (PA or 1,2-diacyl-sn-glycerol 3-phosphate) by esterifying an acyl-group to the sn-2 position of the glycerol backbone. PA is then transferred to the inner mitochondrial membrane to continue cardiolipin synthesis. Fourth, magnesium-dependent phosphatidate cytidylyltransferase catalyzes the conversion of PA into CDP-diacylglycerol. Fifth, CDP-diacylglycerol--glycerol-3-phosphate 3-phosphatidyltransferase synthesizes phosphatidylglycerophosphate (PGP). Sixth, phosphatidylglycerophosphatase and protein-tyrosine phosphatase dephosphorylates PGP to form phosphatidylglycerol (PG). Last, cardiolipin synthase catalyzes the synthesis of cardiolipin by transferring a phosphatidyl group from a second CDP-diacylglycerol to PG. It requires a divalent metal cation cofactor.

Steps:
1. NADH + Dihydroxyacetone phosphate + Hydrogen Ion => NAD + Glycerol 3-phosphate; catalyst: Glycerol-3-phosphate dehydrogenase [NAD(+)], cytoplasmic (Gpd1)
2. Glycerol 3-phosphate + cis-Vaccenoyl-CoA => Coenzyme A + LPA(18:1(11Z)/0:0); catalyst: Glycerol-3-phosphate acyltransferase 1, mitochondrial (Gpam)
3. LPA(18:1(11Z)/0:0) + cis-Vaccenoyl-CoA => Coenzyme A + PA(18:1(11Z)/18:1(11Z)); catalyst: 1-acyl-sn-glycerol-3-phosphate acyltransferase epsilon (Agpat5)
4. Transport: PA(18:1(11Z)/18:1(11Z)) [Mitochondrial Outer Membrane] => PA(18:1(11Z)/18:1(11Z)) [Mitochondrial Inner Membrane]
5. Cytidine triphosphate + PA(18:1(11Z)/18:1(11Z)) => Pyrophosphate + CDP-DG(18:1(11Z)/18:1(11Z)); catalyst: Phosphatidate cytidylyltransferase 2 (Cds2); EC 2.7.7.41
6. CDP-DG(18:1(11Z)/18:1(11Z)) + Glycerol 3-phosphate => Cytidine monophosphate + PGP(18:1(11Z)/18:1(11Z)); catalyst: CDP-diacylglycerol--glycerol-3-phosphate 3-phosphatidyltransferase, mitochondrial (Pgs1); EC 2.7.8.5
7. Water + PGP(18:1(11Z)/18:1(11Z)) => Phosphate + PG(18:1(11Z)/18:1(11Z)); catalyst: Phosphatidylglycerophosphatase and protein-tyrosine phosphatase 1 (Ptpmt1)
8. CDP-DG(20:4(5Z,8Z,11Z,14Z)/20:4(5Z,8Z,11Z,14Z)) + PG(18:1(11Z)/18:1(11Z)) => Cytidine monophosphate + CL(18:1(11Z)/18:1(11Z)/20:4(5Z,8Z,11Z,14Z)/20:4(5Z,8Z,11Z,14Z)); catalyst: Cardiolipin synthase (CMP-forming) (Crls1)

Linked pathways:
Glycolysis via Dihydroxyacetone phosphate

Proteins:
Glycerol-3-phosphate acyltransferase 1, mitochondrial (Gpam, Q61586); Phosphatidylglycerophosphatase and protein-tyrosine phosphatase 1 (Ptpmt1, Q66GT5); CDP-diacylglycerol--glycerol-3-phosphate 3-phosphatidyltransferase, mitochondrial (Pgs1, Q8BHF7); Phosphatidate cytidylyltransferase 2 (Cds2, Q99L43); 1-acyl-sn-glycerol-3-phosphate acyltransferase epsilon (Agpat5, Q9D1E8); Cardiolipin synthase (CMP-forming) (Crls1, Q80ZM8); Glycerol-3-phosphate dehydrogenase [NAD(+)], cytoplasmic (Gpd1, P13707)

Metabolites:
CDP-DG(18:1(11Z)/18:1(11Z)); CDP-DG(20:4(5Z,8Z,11Z,14Z)/20:4(5Z,8Z,11Z,14Z)); CL(18:1(11Z)/18:1(11Z)/20:4(5Z,8Z,11Z,14Z)/20:4(5Z,8Z,11Z,14Z)); Coenzyme A; Cytidine monophosphate; Cytidine triphosphate; Dihydroxyacetone phosphate; Glycerol 3-phosphate; Hydrogen Ion; LPA(18:1(11Z)/0:0); NAD; NADH; PA(18:1(11Z)/18:1(11Z)); PG(18:1(11Z)/18:1(11Z)); PGP(18:1(11Z)/18:1(11Z)); Phosphate; Pyrophosphate; Water; cis-Vaccenoyl-CoA

References:
PMID 22409430